Cardiolipin Biosynthesis CL(i-13:0/i-21:0/i-20:0/i-16:0) (SMP0060105, PW061052)

Organism: Homo sapiens
Category: Disease

Summary:
Cardiolipin (CL) is an important component of the inner mitochondrial membrane where it constitutes about 20% of the total lipid composition. It is essential for the optimal function of numerous enzymes that are involved in mitochondrial energy metabolism. (Wikipedia) Cardiolipin biosynthesis occurs mainly in the mitochondria, but there also exists an alternative synthesis route for CDP-diacylglycerol that takes place in the endoplasmic reticulum. This second route may supplement this pathway. All membrane-localized enzymes are coloured dark green in the image. First, dihydroxyacetone phosphate (or glycerone phosphate) from glycolysis is used by the cytosolic enzyme glycerol-3-phosphate dehydrogenase [NAD(+)] to synthesize sn-glycerol 3-phosphate. Second, the mitochondrial outer membrane enzyme glycerol-3-phosphate acyltransferase esterifies an acyl-group to the sn-1 position of sn-glycerol 3-phosphate to form 1-acyl-sn-glycerol 3-phosphate (lysophosphatidic acid or LPA). Third, the enzyme 1-acyl-sn-glycerol-3-phosphate acyltransferase converts LPA into phosphatidic acid (PA or 1,2-diacyl-sn-glycerol 3-phosphate) by esterifying an acyl-group to the sn-2 position of the glycerol backbone. PA is then transferred to the inner mitochondrial membrane to continue cardiolipin synthesis. Fourth, magnesium-dependent phosphatidate cytidylyltransferase catalyzes the conversion of PA into CDP-diacylglycerol. Fifth, CDP-diacylglycerol--glycerol-3-phosphate 3-phosphatidyltransferase synthesizes phosphatidylglycerophosphate (PGP). Sixth, phosphatidylglycerophosphatase and protein-tyrosine phosphatase dephosphorylates PGP to form phosphatidylglycerol (PG). Last, cardiolipin synthase catalyzes the synthesis of cardiolipin by transferring a phosphatidyl group from a second CDP-diacylglycerol to PG. It requires a divalent metal cation cofactor. Newly synthesized cardiolipins undergo remodeling, a process carried out by the enzyme tafazzin. A mutated tafazzin gene disrupts this post-synthetic remodeling and causes Barth syndrome (BTHS), an X-linked human disease (PMID: 16973164). BTHS patients seem to lack acyl specificity and consequently, many potential cardiolipin species can exist (PMID: 16226238).

Proteins:
Phosphatidate cytidylyltransferase 2 (CDS2, O95674); Cardiolipin synthase (CRLS1, Q9UJA2); CDP-diacylglycerol--glycerol-3-phosphate 3-phosphatidyltransferase, mitochondrial (PGS1, Q32NB8); Glycerol-3-phosphate acyltransferase 1, mitochondrial (GPAM, Q9HCL2); Glycerol-3-phosphate dehydrogenase [NAD(+)], cytoplasmic (GPD1, P21695); Phosphatidylglycerophosphatase and protein-tyrosine phosphatase 1 (PTPMT1, Q8WUK0); 1-acyl-sn-glycerol-3-phosphate acyltransferase epsilon (AGPAT5, Q9NUQ2)

Metabolites:
CDP-DG(i-13:0/i-21:0); CDP-DG(i-20:0/i-16:0); CL(i-13:0/i-21:0/i-20:0/i-16:0); Coenzyme A; Cytidine monophosphate; Cytidine triphosphate; Dihydroxyacetone phosphate; Glycerol 3-phosphate; Hydrogen Ion; Isoheneicosanoyl-CoA; Isotridecanoyl-CoA; LPA(i-13:0/0:0); NAD; NADH; PA(i-13:0/i-21:0); PG(i-13:0/i-21:0); PGP(i-13:0/i-21:0); Phosphate; Pyrophosphate; Water

Steps:
1. NADH + Dihydroxyacetone phosphate + Hydrogen Ion => NAD + Glycerol 3-phosphate; catalysed by Glycerol-3-phosphate dehydrogenase [NAD(+)], cytoplasmic (GPD1)
2. Isotridecanoyl-CoA + Glycerol 3-phosphate => Coenzyme A + LPA(i-13:0/0:0); catalysed by Glycerol-3-phosphate acyltransferase 1, mitochondrial (GPAM)
3. LPA(i-13:0/0:0) + Isoheneicosanoyl-CoA => Coenzyme A + PA(i-13:0/i-21:0); catalysed by 1-acyl-sn-glycerol-3-phosphate acyltransferase epsilon (AGPAT5)
4. Cytidine triphosphate + PA(i-13:0/i-21:0) => CDP-DG(i-13:0/i-21:0) + Pyrophosphate; catalysed by Phosphatidate cytidylyltransferase 2 (CDS2); EC 2.7.7.41
5. CDP-DG(i-13:0/i-21:0) + Glycerol 3-phosphate => Cytidine monophosphate + PGP(i-13:0/i-21:0); catalysed by CDP-diacylglycerol--glycerol-3-phosphate 3-phosphatidyltransferase, mitochondrial (PGS1); EC 2.7.8.5
6. PGP(i-13:0/i-21:0) + Water => PG(i-13:0/i-21:0) + Phosphate; catalysed by Phosphatidylglycerophosphatase and protein-tyrosine phosphatase 1 (PTPMT1)
7. CDP-DG(i-20:0/i-16:0) + PG(i-13:0/i-21:0) => Cytidine monophosphate + CL(i-13:0/i-21:0/i-20:0/i-16:0); catalysed by Cardiolipin synthase (CRLS1)

Linked pathways:
Glycolysis via Dihydroxyacetone phosphate

References:
PMID 16678169, PMID 21173190, PMID 22409430, PMID 18238778, PMID 16460752, PMID 24549054, PMID 7772607, PMID 14702039, PMID 17974005